Reactions with no subsystem in Saccharomyces cerevisiae S288C (part 58 of 120)
Subsystem of modelSCE_galactosidase (edkerk/pcSecYeastSpecies), a genome-scale metabolic model of Saccharomyces cerevisiae S288C. It holds 21264 reactions and 874 genes.

reaction | equation | compartment | EC | gene rule | PMID
MLCL (2-16:1, 3-16:0, 4-18:1):PC (1-16:1, 2-18:1) acyltransferase, mitochondrial membrane | monolysocardiolipin (2-16:1, 3-16:0, 4-18:1) + phosphatidylcholine (1-16:1, 2-18:1) → cardiolipin (1-18:1, 2-16:1, 3-16:0, 4-18:1) + 1-acylglycerophosphocholine (16:1) | mitochondrial membrane | - | TAZ1 | -
MLCL (2-16:1, 3-16:0, 4-18:1):PC (1-16:1, 2-18:1) acyltransferase, mitochondrial membrane | cardiolipin (1-18:1, 2-16:1, 3-16:0, 4-18:1) + 1-acylglycerophosphocholine (16:1) → monolysocardiolipin (2-16:1, 3-16:0, 4-18:1) + phosphatidylcholine (1-16:1, 2-18:1) | mitochondrial membrane | - | TAZ1 | -
MLCL (2-16:1, 3-16:0, 4-18:1):PC (1-18:0, 2-18:1) acyltransferase, mitochondrial membrane | monolysocardiolipin (2-16:1, 3-16:0, 4-18:1) + phosphatidylcholine (1-18:0, 2-18:1) → cardiolipin (1-18:1, 2-16:1, 3-16:0, 4-18:1) + 1-acylglycerophosphocholine (18:0) | mitochondrial membrane | - | TAZ1 | -
MLCL (2-16:1, 3-16:0, 4-18:1):PC (1-18:0, 2-18:1) acyltransferase, mitochondrial membrane | cardiolipin (1-18:1, 2-16:1, 3-16:0, 4-18:1) + 1-acylglycerophosphocholine (18:0) → monolysocardiolipin (2-16:1, 3-16:0, 4-18:1) + phosphatidylcholine (1-18:0, 2-18:1) | mitochondrial membrane | - | TAZ1 | -
MLCL (2-18:1, 3-16:0, 4-16:1):PC (1-18:0, 2-18:1) acyltransferase, mitochondrial membrane | monolysocardiolipin (2-18:1, 3-16:0, 4-16:1) + phosphatidylcholine (1-18:0, 2-18:1) → 1-acylglycerophosphocholine (18:0) + cardiolipin (1-18:1, 2-18:1, 3-16:0, 4-16:1) | mitochondrial membrane | - | TAZ1 | -
MLCL (2-18:1, 3-16:0, 4-16:1):PC (1-18:0, 2-16:1) acyltransferase, mitochondrial membrane | cardiolipin (1-16:1, 2-18:1, 3-16:0, 4-16:1) + 1-acylglycerophosphocholine (18:0) → monolysocardiolipin (2-18:1, 3-16:0, 4-16:1) + phosphatidylcholine (1-18:0, 2-16:1) | mitochondrial membrane | - | TAZ1 | -
MLCL (2-18:1, 3-16:0, 4-16:1):PC (1-16:0, 2-16:1) acyltransferase, mitochondrial membrane | monolysocardiolipin (2-18:1, 3-16:0, 4-16:1) + phosphatidylcholine (1-16:0, 2-16:1) → cardiolipin (1-16:1, 2-18:1, 3-16:0, 4-16:1) + 1-acylglycerophosphocholine (16:0) | mitochondrial membrane | - | TAZ1 | -
CL (1-16:1, 2-18:1, 3-16:0, 4-16:1) phospholipase (3-position), mitochondrial membrane | H2O + cardiolipin (1-16:1, 2-18:1, 3-16:0, 4-16:1) → H+ + palmitate + monolysocardiolipin (1-16:1, 2-18:1, 4-16:1) | mitochondrial membrane | - | CLD1 | -
MLCL (1-16:1, 2-18:1, 4-16:1):PC (1-16:0, 2-16:1) acyltransferase, mitochondrial membrane | monolysocardiolipin (1-16:1, 2-18:1, 4-16:1) + phosphatidylcholine (1-16:0, 2-16:1) → cardiolipin (1-16:1, 2-18:1, 3-16:1, 4-16:1) + 1-acylglycerophosphocholine (16:0) | mitochondrial membrane | - | TAZ1 | -
MLCL (2-18:1, 3-16:1, 4-16:1):PC (1-16:0, 2-16:1) acyltransferase, mitochondrial membrane | cardiolipin (1-16:1, 2-18:1, 3-16:1, 4-16:1) + 1-acylglycerophosphocholine (16:0) → monolysocardiolipin (2-18:1, 3-16:1, 4-16:1) + phosphatidylcholine (1-16:0, 2-16:1) | mitochondrial membrane | - | TAZ1 | -
MLCL (2-18:1, 3-16:1, 4-16:1):PC (1-16:0, 2-16:1) acyltransferase, mitochondrial membrane | monolysocardiolipin (2-18:1, 3-16:1, 4-16:1) + phosphatidylcholine (1-16:0, 2-16:1) → cardiolipin (1-16:1, 2-18:1, 3-16:1, 4-16:1) + 1-acylglycerophosphocholine (16:0) | mitochondrial membrane | - | TAZ1 | -
MLCL (2-18:1, 3-16:1, 4-16:1):PC (1-16:1, 2-16:1) acyltransferase, mitochondrial membrane | cardiolipin (1-16:1, 2-18:1, 3-16:1, 4-16:1) + 1-acylglycerophosphocholine (16:1) → monolysocardiolipin (2-18:1, 3-16:1, 4-16:1) + phosphatidylcholine (1-16:1, 2-16:1) | mitochondrial membrane | - | TAZ1 | -
MLCL (2-18:1, 3-16:1, 4-16:1):PC (1-16:1, 2-16:1) acyltransferase, mitochondrial membrane | monolysocardiolipin (2-18:1, 3-16:1, 4-16:1) + phosphatidylcholine (1-16:1, 2-16:1) → cardiolipin (1-16:1, 2-18:1, 3-16:1, 4-16:1) + 1-acylglycerophosphocholine (16:1) | mitochondrial membrane | - | TAZ1 | -
MLCL (2-18:1, 3-16:1, 4-16:1):PC (1-18:0, 2-16:1) acyltransferase, mitochondrial membrane | cardiolipin (1-16:1, 2-18:1, 3-16:1, 4-16:1) + 1-acylglycerophosphocholine (18:0) → monolysocardiolipin (2-18:1, 3-16:1, 4-16:1) + phosphatidylcholine (1-18:0, 2-16:1) | mitochondrial membrane | - | TAZ1 | -
MLCL (2-18:1, 3-16:1, 4-16:1):PC (1-18:0, 2-16:1) acyltransferase, mitochondrial membrane | monolysocardiolipin (2-18:1, 3-16:1, 4-16:1) + phosphatidylcholine (1-18:0, 2-16:1) → cardiolipin (1-16:1, 2-18:1, 3-16:1, 4-16:1) + 1-acylglycerophosphocholine (18:0) | mitochondrial membrane | - | TAZ1 | -
MLCL (2-18:1, 3-16:1, 4-16:1):PC (1-18:1, 2-16:1) acyltransferase, mitochondrial membrane | cardiolipin (1-16:1, 2-18:1, 3-16:1, 4-16:1) + 1-acylglycerophosphocholine (18:1) → monolysocardiolipin (2-18:1, 3-16:1, 4-16:1) + phosphatidylcholine (1-18:1, 2-16:1) | mitochondrial membrane | - | TAZ1 | -
MLCL (2-18:1, 3-16:1, 4-16:1):PC (1-18:1, 2-16:1) acyltransferase, mitochondrial membrane | monolysocardiolipin (2-18:1, 3-16:1, 4-16:1) + phosphatidylcholine (1-18:1, 2-16:1) → cardiolipin (1-16:1, 2-18:1, 3-16:1, 4-16:1) + 1-acylglycerophosphocholine (18:1) | mitochondrial membrane | - | TAZ1 | -
MLCL (1-16:1, 2-18:1, 4-16:1):PC (1-16:0, 2-16:1) acyltransferase, mitochondrial membrane | cardiolipin (1-16:1, 2-18:1, 3-16:1, 4-16:1) + 1-acylglycerophosphocholine (16:0) → monolysocardiolipin (1-16:1, 2-18:1, 4-16:1) + phosphatidylcholine (1-16:0, 2-16:1) | mitochondrial membrane | - | TAZ1 | -
MLCL (1-16:1, 2-18:1, 4-16:1):PC (1-16:1, 2-16:1) acyltransferase, mitochondrial membrane | monolysocardiolipin (1-16:1, 2-18:1, 4-16:1) + phosphatidylcholine (1-16:1, 2-16:1) → cardiolipin (1-16:1, 2-18:1, 3-16:1, 4-16:1) + 1-acylglycerophosphocholine (16:1) | mitochondrial membrane | - | TAZ1 | -
MLCL (1-16:1, 2-18:1, 4-16:1):PC (1-16:1, 2-16:1) acyltransferase, mitochondrial membrane | cardiolipin (1-16:1, 2-18:1, 3-16:1, 4-16:1) + 1-acylglycerophosphocholine (16:1) → monolysocardiolipin (1-16:1, 2-18:1, 4-16:1) + phosphatidylcholine (1-16:1, 2-16:1) | mitochondrial membrane | - | TAZ1 | -
MLCL (1-16:1, 2-18:1, 4-16:1):PC (1-18:0, 2-16:1) acyltransferase, mitochondrial membrane | monolysocardiolipin (1-16:1, 2-18:1, 4-16:1) + phosphatidylcholine (1-18:0, 2-16:1) → cardiolipin (1-16:1, 2-18:1, 3-16:1, 4-16:1) + 1-acylglycerophosphocholine (18:0) | mitochondrial membrane | - | TAZ1 | -
MLCL (1-16:1, 2-18:1, 4-16:1):PC (1-18:0, 2-16:1) acyltransferase, mitochondrial membrane | cardiolipin (1-16:1, 2-18:1, 3-16:1, 4-16:1) + 1-acylglycerophosphocholine (18:0) → monolysocardiolipin (1-16:1, 2-18:1, 4-16:1) + phosphatidylcholine (1-18:0, 2-16:1) | mitochondrial membrane | - | TAZ1 | -
MLCL (1-16:1, 2-18:1, 4-16:1):PC (1-18:1, 2-16:1) acyltransferase, mitochondrial membrane | monolysocardiolipin (1-16:1, 2-18:1, 4-16:1) + phosphatidylcholine (1-18:1, 2-16:1) → cardiolipin (1-16:1, 2-18:1, 3-16:1, 4-16:1) + 1-acylglycerophosphocholine (18:1) | mitochondrial membrane | - | TAZ1 | -
MLCL (1-16:1, 2-18:1, 4-16:1):PC (1-18:1, 2-16:1) acyltransferase, mitochondrial membrane | cardiolipin (1-16:1, 2-18:1, 3-16:1, 4-16:1) + 1-acylglycerophosphocholine (18:1) → monolysocardiolipin (1-16:1, 2-18:1, 4-16:1) + phosphatidylcholine (1-18:1, 2-16:1) | mitochondrial membrane | - | TAZ1 | -
MLCL (1-16:1, 2-18:1, 4-16:1):PC (1-16:0, 2-18:1) acyltransferase, mitochondrial membrane | monolysocardiolipin (1-16:1, 2-18:1, 4-16:1) + phosphatidylcholine (1-16:0, 2-18:1) → cardiolipin (1-16:1, 2-18:1, 3-18:1, 4-16:1) + 1-acylglycerophosphocholine (16:0) | mitochondrial membrane | - | TAZ1 | -
MLCL (2-18:1, 3-18:1, 4-16:1):PC (1-16:0, 2-16:1) acyltransferase, mitochondrial membrane | cardiolipin (1-16:1, 2-18:1, 3-18:1, 4-16:1) + 1-acylglycerophosphocholine (16:0) → monolysocardiolipin (2-18:1, 3-18:1, 4-16:1) + phosphatidylcholine (1-16:0, 2-16:1) | mitochondrial membrane | - | TAZ1 | -
MLCL (2-18:1, 3-18:1, 4-16:1):PC (1-16:0, 2-16:1) acyltransferase, mitochondrial membrane | monolysocardiolipin (2-18:1, 3-18:1, 4-16:1) + phosphatidylcholine (1-16:0, 2-16:1) → cardiolipin (1-16:1, 2-18:1, 3-18:1, 4-16:1) + 1-acylglycerophosphocholine (16:0) | mitochondrial membrane | - | TAZ1 | -
MLCL (2-18:1, 3-18:1, 4-16:1):PC (1-16:1, 2-16:1) acyltransferase, mitochondrial membrane | cardiolipin (1-16:1, 2-18:1, 3-18:1, 4-16:1) + 1-acylglycerophosphocholine (16:1) → monolysocardiolipin (2-18:1, 3-18:1, 4-16:1) + phosphatidylcholine (1-16:1, 2-16:1) | mitochondrial membrane | - | TAZ1 | -
MLCL (2-18:1, 3-18:1, 4-16:1):PC (1-16:1, 2-16:1) acyltransferase, mitochondrial membrane | monolysocardiolipin (2-18:1, 3-18:1, 4-16:1) + phosphatidylcholine (1-16:1, 2-16:1) → cardiolipin (1-16:1, 2-18:1, 3-18:1, 4-16:1) + 1-acylglycerophosphocholine (16:1) | mitochondrial membrane | - | TAZ1 | -
MLCL (2-18:1, 3-18:1, 4-16:1):PC (1-18:0, 2-16:1) acyltransferase, mitochondrial membrane | cardiolipin (1-16:1, 2-18:1, 3-18:1, 4-16:1) + 1-acylglycerophosphocholine (18:0) → monolysocardiolipin (2-18:1, 3-18:1, 4-16:1) + phosphatidylcholine (1-18:0, 2-16:1) | mitochondrial membrane | - | TAZ1 | -
MLCL (2-18:1, 3-18:1, 4-16:1):PC (1-18:0, 2-16:1) acyltransferase, mitochondrial membrane | monolysocardiolipin (2-18:1, 3-18:1, 4-16:1) + phosphatidylcholine (1-18:0, 2-16:1) → cardiolipin (1-16:1, 2-18:1, 3-18:1, 4-16:1) + 1-acylglycerophosphocholine (18:0) | mitochondrial membrane | - | TAZ1 | -
MLCL (2-18:1, 3-18:1, 4-16:1):PC (1-18:1, 2-16:1) acyltransferase, mitochondrial membrane | cardiolipin (1-16:1, 2-18:1, 3-18:1, 4-16:1) + 1-acylglycerophosphocholine (18:1) → monolysocardiolipin (2-18:1, 3-18:1, 4-16:1) + phosphatidylcholine (1-18:1, 2-16:1) | mitochondrial membrane | - | TAZ1 | -
MLCL (2-18:1, 3-18:1, 4-16:1):PC (1-18:1, 2-16:1) acyltransferase, mitochondrial membrane | monolysocardiolipin (2-18:1, 3-18:1, 4-16:1) + phosphatidylcholine (1-18:1, 2-16:1) → cardiolipin (1-16:1, 2-18:1, 3-18:1, 4-16:1) + 1-acylglycerophosphocholine (18:1) | mitochondrial membrane | - | TAZ1 | -
MLCL (1-16:1, 2-18:1, 4-16:1):PC (1-16:0, 2-18:1) acyltransferase, mitochondrial membrane | cardiolipin (1-16:1, 2-18:1, 3-18:1, 4-16:1) + 1-acylglycerophosphocholine (16:0) → monolysocardiolipin (1-16:1, 2-18:1, 4-16:1) + phosphatidylcholine (1-16:0, 2-18:1) | mitochondrial membrane | - | TAZ1 | -
MLCL (1-16:1, 2-18:1, 4-16:1):PC (1-16:1, 2-18:1) acyltransferase, mitochondrial membrane | monolysocardiolipin (1-16:1, 2-18:1, 4-16:1) + phosphatidylcholine (1-16:1, 2-18:1) → cardiolipin (1-16:1, 2-18:1, 3-18:1, 4-16:1) + 1-acylglycerophosphocholine (16:1) | mitochondrial membrane | - | TAZ1 | -
MLCL (1-16:1, 2-18:1, 4-16:1):PC (1-16:1, 2-18:1) acyltransferase, mitochondrial membrane | cardiolipin (1-16:1, 2-18:1, 3-18:1, 4-16:1) + 1-acylglycerophosphocholine (16:1) → monolysocardiolipin (1-16:1, 2-18:1, 4-16:1) + phosphatidylcholine (1-16:1, 2-18:1) | mitochondrial membrane | - | TAZ1 | -
MLCL (1-16:1, 2-18:1, 4-16:1):PC (1-18:0, 2-18:1) acyltransferase, mitochondrial membrane | monolysocardiolipin (1-16:1, 2-18:1, 4-16:1) + phosphatidylcholine (1-18:0, 2-18:1) → cardiolipin (1-16:1, 2-18:1, 3-18:1, 4-16:1) + 1-acylglycerophosphocholine (18:0) | mitochondrial membrane | - | TAZ1 | -
MLCL (1-16:1, 2-18:1, 4-16:1):PC (1-18:0, 2-18:1) acyltransferase, mitochondrial membrane | cardiolipin (1-16:1, 2-18:1, 3-18:1, 4-16:1) + 1-acylglycerophosphocholine (18:0) → monolysocardiolipin (1-16:1, 2-18:1, 4-16:1) + phosphatidylcholine (1-18:0, 2-18:1) | mitochondrial membrane | - | TAZ1 | -
MLCL (1-16:1, 2-18:1, 4-16:1):PC (1-18:1, 2-18:1) acyltransferase, mitochondrial membrane | monolysocardiolipin (1-16:1, 2-18:1, 4-16:1) + phosphatidylcholine (1-18:1, 2-18:1) → cardiolipin (1-16:1, 2-18:1, 3-18:1, 4-16:1) + 1-acylglycerophosphocholine (18:1) | mitochondrial membrane | - | TAZ1 | -
MLCL (1-16:1, 2-18:1, 4-16:1):PC (1-18:1, 2-18:1) acyltransferase, mitochondrial membrane | cardiolipin (1-16:1, 2-18:1, 3-18:1, 4-16:1) + 1-acylglycerophosphocholine (18:1) → monolysocardiolipin (1-16:1, 2-18:1, 4-16:1) + phosphatidylcholine (1-18:1, 2-18:1) | mitochondrial membrane | - | TAZ1 | -
MLCL (2-18:1, 3-16:1, 4-16:1):PC (1-18:1, 2-18:1) acyltransferase, mitochondrial membrane | monolysocardiolipin (2-18:1, 3-16:1, 4-16:1) + phosphatidylcholine (1-18:1, 2-18:1) → 1-acylglycerophosphocholine (18:1) + cardiolipin (1-18:1, 2-18:1, 3-16:1, 4-16:1) | mitochondrial membrane | - | TAZ1 | -
MLCL (2-16:1, 3-16:0, 4-18:1):PC (1-18:1, 2-18:1) acyltransferase, mitochondrial membrane | cardiolipin (1-18:1, 2-16:1, 3-16:0, 4-18:1) + 1-acylglycerophosphocholine (18:1) → monolysocardiolipin (2-16:1, 3-16:0, 4-18:1) + phosphatidylcholine (1-18:1, 2-18:1) | mitochondrial membrane | - | TAZ1 | -
MLCL (2-18:1, 3-18:0, 4-16:1):PC (1-18:1, 2-18:1) acyltransferase, mitochondrial membrane | monolysocardiolipin (2-18:1, 3-18:0, 4-16:1) + phosphatidylcholine (1-18:1, 2-18:1) → 1-acylglycerophosphocholine (18:1) + cardiolipin (1-18:1, 2-18:1, 3-18:0, 4-16:1) | mitochondrial membrane | - | TAZ1 | -
MLCL (2-18:1, 3-16:0, 4-16:1):PC (1-18:1, 2-16:1) acyltransferase, mitochondrial membrane | cardiolipin (1-16:1, 2-18:1, 3-16:0, 4-16:1) + 1-acylglycerophosphocholine (18:1) → monolysocardiolipin (2-18:1, 3-16:0, 4-16:1) + phosphatidylcholine (1-18:1, 2-16:1) | mitochondrial membrane | - | TAZ1 | -
MLCL (2-18:1, 3-16:0, 4-16:1):PC (1-16:1, 2-16:1) acyltransferase, mitochondrial membrane | monolysocardiolipin (2-18:1, 3-16:0, 4-16:1) + phosphatidylcholine (1-16:1, 2-16:1) → cardiolipin (1-16:1, 2-18:1, 3-16:0, 4-16:1) + 1-acylglycerophosphocholine (16:1) | mitochondrial membrane | - | TAZ1 | -
MLCL (2-18:1, 3-16:0, 4-16:1):PC (1-16:0, 2-16:1) acyltransferase, mitochondrial membrane | cardiolipin (1-16:1, 2-18:1, 3-16:0, 4-16:1) + 1-acylglycerophosphocholine (16:0) → monolysocardiolipin (2-18:1, 3-16:0, 4-16:1) + phosphatidylcholine (1-16:0, 2-16:1) | mitochondrial membrane | - | TAZ1 | -
MLCL (2-18:1, 3-16:0, 4-16:1):PC (1-18:0, 2-16:1) acyltransferase, mitochondrial membrane | monolysocardiolipin (2-18:1, 3-16:0, 4-16:1) + phosphatidylcholine (1-18:0, 2-16:1) → cardiolipin (1-16:1, 2-18:1, 3-16:0, 4-16:1) + 1-acylglycerophosphocholine (18:0) | mitochondrial membrane | - | TAZ1 | -
MLCL (2-18:1, 3-16:0, 4-16:1):PC (1-16:1, 2-16:1) acyltransferase, mitochondrial membrane | cardiolipin (1-16:1, 2-18:1, 3-16:0, 4-16:1) + 1-acylglycerophosphocholine (16:1) → monolysocardiolipin (2-18:1, 3-16:0, 4-16:1) + phosphatidylcholine (1-16:1, 2-16:1) | mitochondrial membrane | - | TAZ1 | -
MLCL (2-18:1, 3-16:0, 4-16:1):PC (1-18:1, 2-16:1) acyltransferase, mitochondrial membrane | monolysocardiolipin (2-18:1, 3-16:0, 4-16:1) + phosphatidylcholine (1-18:1, 2-16:1) → cardiolipin (1-16:1, 2-18:1, 3-16:0, 4-16:1) + 1-acylglycerophosphocholine (18:1) | mitochondrial membrane | - | TAZ1 | -
MLCL (2-18:1, 3-16:0, 4-16:1):PC (1-18:1, 2-18:1) acyltransferase, mitochondrial membrane | 1-acylglycerophosphocholine (18:1) + cardiolipin (1-18:1, 2-18:1, 3-16:0, 4-16:1) → monolysocardiolipin (2-18:1, 3-16:0, 4-16:1) + phosphatidylcholine (1-18:1, 2-18:1) | mitochondrial membrane | - | TAZ1 | -
MLCL (2-18:1, 3-16:0, 4-16:1):PC (1-16:0, 2-18:1) acyltransferase, mitochondrial membrane | monolysocardiolipin (2-18:1, 3-16:0, 4-16:1) + phosphatidylcholine (1-16:0, 2-18:1) → 1-acylglycerophosphocholine (16:0) + cardiolipin (1-18:1, 2-18:1, 3-16:0, 4-16:1) | mitochondrial membrane | - | TAZ1 | -
MLCL (2-18:1, 3-16:0, 4-16:1):PC (1-16:0, 2-18:1) acyltransferase, mitochondrial membrane | 1-acylglycerophosphocholine (16:0) + cardiolipin (1-18:1, 2-18:1, 3-16:0, 4-16:1) → monolysocardiolipin (2-18:1, 3-16:0, 4-16:1) + phosphatidylcholine (1-16:0, 2-18:1) | mitochondrial membrane | - | TAZ1 | -
MLCL (2-18:1, 3-16:0, 4-16:1):PC (1-16:1, 2-18:1) acyltransferase, mitochondrial membrane | monolysocardiolipin (2-18:1, 3-16:0, 4-16:1) + phosphatidylcholine (1-16:1, 2-18:1) → 1-acylglycerophosphocholine (16:1) + cardiolipin (1-18:1, 2-18:1, 3-16:0, 4-16:1) | mitochondrial membrane | - | TAZ1 | -
MLCL (2-18:1, 3-16:0, 4-16:1):PC (1-16:1, 2-18:1) acyltransferase, mitochondrial membrane | 1-acylglycerophosphocholine (16:1) + cardiolipin (1-18:1, 2-18:1, 3-16:0, 4-16:1) → monolysocardiolipin (2-18:1, 3-16:0, 4-16:1) + phosphatidylcholine (1-16:1, 2-18:1) | mitochondrial membrane | - | TAZ1 | -
MLCL (2-18:1, 3-16:1, 4-16:1):PC (1-16:1, 2-18:1) acyltransferase, mitochondrial membrane | monolysocardiolipin (2-18:1, 3-16:1, 4-16:1) + phosphatidylcholine (1-16:1, 2-18:1) → 1-acylglycerophosphocholine (16:1) + cardiolipin (1-18:1, 2-18:1, 3-16:1, 4-16:1) | mitochondrial membrane | - | TAZ1 | -
MLCL (2-18:1, 3-16:1, 4-16:1):PC (1-16:1, 2-18:1) acyltransferase, mitochondrial membrane | 1-acylglycerophosphocholine (16:1) + cardiolipin (1-18:1, 2-18:1, 3-16:1, 4-16:1) → monolysocardiolipin (2-18:1, 3-16:1, 4-16:1) + phosphatidylcholine (1-16:1, 2-18:1) | mitochondrial membrane | - | TAZ1 | -
MLCL (2-18:1, 3-16:1, 4-16:1):PC (1-16:0, 2-18:1) acyltransferase, mitochondrial membrane | monolysocardiolipin (2-18:1, 3-16:1, 4-16:1) + phosphatidylcholine (1-16:0, 2-18:1) → 1-acylglycerophosphocholine (16:0) + cardiolipin (1-18:1, 2-18:1, 3-16:1, 4-16:1) | mitochondrial membrane | - | TAZ1 | -
MLCL (2-18:1, 3-16:1, 4-16:1):PC (1-16:0, 2-18:1) acyltransferase, mitochondrial membrane | 1-acylglycerophosphocholine (16:0) + cardiolipin (1-18:1, 2-18:1, 3-16:1, 4-16:1) → monolysocardiolipin (2-18:1, 3-16:1, 4-16:1) + phosphatidylcholine (1-16:0, 2-18:1) | mitochondrial membrane | - | TAZ1 | -
MLCL (2-18:1, 3-16:1, 4-16:1):PC (1-18:0, 2-18:1) acyltransferase, mitochondrial membrane | monolysocardiolipin (2-18:1, 3-16:1, 4-16:1) + phosphatidylcholine (1-18:0, 2-18:1) → 1-acylglycerophosphocholine (18:0) + cardiolipin (1-18:1, 2-18:1, 3-16:1, 4-16:1) | mitochondrial membrane | - | TAZ1 | -
MLCL (2-18:1, 3-16:0, 4-16:1):PC (1-18:0, 2-18:1) acyltransferase, mitochondrial membrane | 1-acylglycerophosphocholine (18:0) + cardiolipin (1-18:1, 2-18:1, 3-16:0, 4-16:1) → monolysocardiolipin (2-18:1, 3-16:0, 4-16:1) + phosphatidylcholine (1-18:0, 2-18:1) | mitochondrial membrane | - | TAZ1 | -
MLCL (2-18:1, 3-18:0, 4-16:1):PC (1-18:0, 2-18:1) acyltransferase, mitochondrial membrane | monolysocardiolipin (2-18:1, 3-18:0, 4-16:1) + phosphatidylcholine (1-18:0, 2-18:1) → 1-acylglycerophosphocholine (18:0) + cardiolipin (1-18:1, 2-18:1, 3-18:0, 4-16:1) | mitochondrial membrane | - | TAZ1 | -
MLCL (2-18:1, 3-16:1, 4-16:1):PC (1-18:0, 2-18:1) acyltransferase, mitochondrial membrane | 1-acylglycerophosphocholine (18:0) + cardiolipin (1-18:1, 2-18:1, 3-16:1, 4-16:1) → monolysocardiolipin (2-18:1, 3-16:1, 4-16:1) + phosphatidylcholine (1-18:0, 2-18:1) | mitochondrial membrane | - | TAZ1 | -
MLCL (2-18:1, 3-18:1, 4-16:1):PC (1-18:0, 2-18:1) acyltransferase, mitochondrial membrane | monolysocardiolipin (2-18:1, 3-18:1, 4-16:1) + phosphatidylcholine (1-18:0, 2-18:1) → 1-acylglycerophosphocholine (18:0) + cardiolipin (1-18:1, 2-18:1, 3-18:1, 4-16:1) | mitochondrial membrane | - | TAZ1 | -
MLCL (2-18:1, 3-18:0, 4-16:1):PC (1-18:0, 2-16:1) acyltransferase, mitochondrial membrane | cardiolipin (1-16:1, 2-18:1, 3-18:0, 4-16:1) + 1-acylglycerophosphocholine (18:0) → monolysocardiolipin (2-18:1, 3-18:0, 4-16:1) + phosphatidylcholine (1-18:0, 2-16:1) | mitochondrial membrane | - | TAZ1 | -
MLCL (2-18:1, 3-18:0, 4-16:1):PC (1-16:0, 2-16:1) acyltransferase, mitochondrial membrane | monolysocardiolipin (2-18:1, 3-18:0, 4-16:1) + phosphatidylcholine (1-16:0, 2-16:1) → cardiolipin (1-16:1, 2-18:1, 3-18:0, 4-16:1) + 1-acylglycerophosphocholine (16:0) | mitochondrial membrane | - | TAZ1 | -
CL (1-16:1, 2-18:1, 3-18:0, 4-16:1) phospholipase (3-position), mitochondrial membrane | H2O + cardiolipin (1-16:1, 2-18:1, 3-18:0, 4-16:1) → H+ + stearate + monolysocardiolipin (1-16:1, 2-18:1, 4-16:1) | mitochondrial membrane | - | CLD1 | -
MLCL (2-18:1, 3-18:0, 4-16:1):PC (1-16:0, 2-16:1) acyltransferase, mitochondrial membrane | cardiolipin (1-16:1, 2-18:1, 3-18:0, 4-16:1) + 1-acylglycerophosphocholine (16:0) → monolysocardiolipin (2-18:1, 3-18:0, 4-16:1) + phosphatidylcholine (1-16:0, 2-16:1) | mitochondrial membrane | - | TAZ1 | -
MLCL (2-18:1, 3-18:0, 4-16:1):PC (1-16:1, 2-16:1) acyltransferase, mitochondrial membrane | monolysocardiolipin (2-18:1, 3-18:0, 4-16:1) + phosphatidylcholine (1-16:1, 2-16:1) → cardiolipin (1-16:1, 2-18:1, 3-18:0, 4-16:1) + 1-acylglycerophosphocholine (16:1) | mitochondrial membrane | - | TAZ1 | -
MLCL (2-18:1, 3-18:0, 4-16:1):PC (1-16:1, 2-16:1) acyltransferase, mitochondrial membrane | cardiolipin (1-16:1, 2-18:1, 3-18:0, 4-16:1) + 1-acylglycerophosphocholine (16:1) → monolysocardiolipin (2-18:1, 3-18:0, 4-16:1) + phosphatidylcholine (1-16:1, 2-16:1) | mitochondrial membrane | - | TAZ1 | -
MLCL (2-18:1, 3-18:0, 4-16:1):PC (1-18:0, 2-16:1) acyltransferase, mitochondrial membrane | monolysocardiolipin (2-18:1, 3-18:0, 4-16:1) + phosphatidylcholine (1-18:0, 2-16:1) → cardiolipin (1-16:1, 2-18:1, 3-18:0, 4-16:1) + 1-acylglycerophosphocholine (18:0) | mitochondrial membrane | - | TAZ1 | -
MLCL (2-18:1, 3-18:0, 4-16:1):PC (1-18:1, 2-16:1) acyltransferase, mitochondrial membrane | cardiolipin (1-16:1, 2-18:1, 3-18:0, 4-16:1) + 1-acylglycerophosphocholine (18:1) → monolysocardiolipin (2-18:1, 3-18:0, 4-16:1) + phosphatidylcholine (1-18:1, 2-16:1) | mitochondrial membrane | - | TAZ1 | -
MLCL (2-18:1, 3-18:0, 4-16:1):PC (1-18:1, 2-16:1) acyltransferase, mitochondrial membrane | monolysocardiolipin (2-18:1, 3-18:0, 4-16:1) + phosphatidylcholine (1-18:1, 2-16:1) → cardiolipin (1-16:1, 2-18:1, 3-18:0, 4-16:1) + 1-acylglycerophosphocholine (18:1) | mitochondrial membrane | - | TAZ1 | -
MLCL (2-18:1, 3-16:1, 4-16:1):PC (1-18:1, 2-18:1) acyltransferase, mitochondrial membrane | 1-acylglycerophosphocholine (18:1) + cardiolipin (1-18:1, 2-18:1, 3-16:1, 4-16:1) → monolysocardiolipin (2-18:1, 3-16:1, 4-16:1) + phosphatidylcholine (1-18:1, 2-18:1) | mitochondrial membrane | - | TAZ1 | -
MLCL (2-18:1, 3-18:1, 4-16:1):PC (1-18:1, 2-18:1) acyltransferase, mitochondrial membrane | monolysocardiolipin (2-18:1, 3-18:1, 4-16:1) + phosphatidylcholine (1-18:1, 2-18:1) → 1-acylglycerophosphocholine (18:1) + cardiolipin (1-18:1, 2-18:1, 3-18:1, 4-16:1) | mitochondrial membrane | - | TAZ1 | -
MLCL (2-18:1, 3-18:0, 4-16:1):PC (1-18:1, 2-18:1) acyltransferase, mitochondrial membrane | 1-acylglycerophosphocholine (18:1) + cardiolipin (1-18:1, 2-18:1, 3-18:0, 4-16:1) → monolysocardiolipin (2-18:1, 3-18:0, 4-16:1) + phosphatidylcholine (1-18:1, 2-18:1) | mitochondrial membrane | - | TAZ1 | -
MLCL (2-18:1, 3-18:0, 4-16:1):PC (1-16:0, 2-18:1) acyltransferase, mitochondrial membrane | monolysocardiolipin (2-18:1, 3-18:0, 4-16:1) + phosphatidylcholine (1-16:0, 2-18:1) → 1-acylglycerophosphocholine (16:0) + cardiolipin (1-18:1, 2-18:1, 3-18:0, 4-16:1) | mitochondrial membrane | - | TAZ1 | -
MLCL (2-18:1, 3-18:0, 4-16:1):PC (1-16:0, 2-18:1) acyltransferase, mitochondrial membrane | 1-acylglycerophosphocholine (16:0) + cardiolipin (1-18:1, 2-18:1, 3-18:0, 4-16:1) → monolysocardiolipin (2-18:1, 3-18:0, 4-16:1) + phosphatidylcholine (1-16:0, 2-18:1) | mitochondrial membrane | - | TAZ1 | -
MLCL (2-18:1, 3-18:0, 4-16:1):PC (1-16:1, 2-18:1) acyltransferase, mitochondrial membrane | monolysocardiolipin (2-18:1, 3-18:0, 4-16:1) + phosphatidylcholine (1-16:1, 2-18:1) → 1-acylglycerophosphocholine (16:1) + cardiolipin (1-18:1, 2-18:1, 3-18:0, 4-16:1) | mitochondrial membrane | - | TAZ1 | -
MLCL (2-18:1, 3-18:0, 4-16:1):PC (1-16:1, 2-18:1) acyltransferase, mitochondrial membrane | 1-acylglycerophosphocholine (16:1) + cardiolipin (1-18:1, 2-18:1, 3-18:0, 4-16:1) → monolysocardiolipin (2-18:1, 3-18:0, 4-16:1) + phosphatidylcholine (1-16:1, 2-18:1) | mitochondrial membrane | - | TAZ1 | -
MLCL (2-18:1, 3-18:1, 4-16:1):PC (1-16:1, 2-18:1) acyltransferase, mitochondrial membrane | monolysocardiolipin (2-18:1, 3-18:1, 4-16:1) + phosphatidylcholine (1-16:1, 2-18:1) → 1-acylglycerophosphocholine (16:1) + cardiolipin (1-18:1, 2-18:1, 3-18:1, 4-16:1) | mitochondrial membrane | - | TAZ1 | -
MLCL (2-18:1, 3-18:1, 4-16:1):PC (1-16:1, 2-18:1) acyltransferase, mitochondrial membrane | 1-acylglycerophosphocholine (16:1) + cardiolipin (1-18:1, 2-18:1, 3-18:1, 4-16:1) → monolysocardiolipin (2-18:1, 3-18:1, 4-16:1) + phosphatidylcholine (1-16:1, 2-18:1) | mitochondrial membrane | - | TAZ1 | -
MLCL (2-18:1, 3-18:1, 4-16:1):PC (1-16:0, 2-18:1) acyltransferase, mitochondrial membrane | monolysocardiolipin (2-18:1, 3-18:1, 4-16:1) + phosphatidylcholine (1-16:0, 2-18:1) → 1-acylglycerophosphocholine (16:0) + cardiolipin (1-18:1, 2-18:1, 3-18:1, 4-16:1) | mitochondrial membrane | - | TAZ1 | -
MLCL (2-18:1, 3-18:1, 4-16:1):PC (1-16:0, 2-18:1) acyltransferase, mitochondrial membrane | 1-acylglycerophosphocholine (16:0) + cardiolipin (1-18:1, 2-18:1, 3-18:1, 4-16:1) → monolysocardiolipin (2-18:1, 3-18:1, 4-16:1) + phosphatidylcholine (1-16:0, 2-18:1) | mitochondrial membrane | - | TAZ1 | -
MLCL (2-18:1, 3-16:0, 4-18:1):PC (1-16:0, 2-18:1) acyltransferase, mitochondrial membrane | monolysocardiolipin (2-18:1, 3-16:0, 4-18:1) + phosphatidylcholine (1-16:0, 2-18:1) → 1-acylglycerophosphocholine (16:0) + cardiolipin (1-18:1, 2-18:1, 3-16:0, 4-18:1) | mitochondrial membrane | - | TAZ1 | -
MLCL (2-18:1, 3-16:0, 4-18:1):PC (1-16:0, 2-16:1) acyltransferase, mitochondrial membrane | cardiolipin (1-16:1, 2-18:1, 3-16:0, 4-18:1) + 1-acylglycerophosphocholine (16:0) → monolysocardiolipin (2-18:1, 3-16:0, 4-18:1) + phosphatidylcholine (1-16:0, 2-16:1) | mitochondrial membrane | - | TAZ1 | -
MLCL (2-18:1, 3-16:0, 4-18:1):PC (1-16:0, 2-16:1) acyltransferase, mitochondrial membrane | monolysocardiolipin (2-18:1, 3-16:0, 4-18:1) + phosphatidylcholine (1-16:0, 2-16:1) → cardiolipin (1-16:1, 2-18:1, 3-16:0, 4-18:1) + 1-acylglycerophosphocholine (16:0) | mitochondrial membrane | - | TAZ1 | -
CL (1-16:1, 2-18:1, 3-16:0, 4-18:1) phospholipase (3-position), mitochondrial membrane | H2O + cardiolipin (1-16:1, 2-18:1, 3-16:0, 4-18:1) → H+ + palmitate + monolysocardiolipin (1-16:1, 2-18:1, 4-18:1) | mitochondrial membrane | - | CLD1 | -
MLCL (1-16:1, 2-18:1, 4-18:1):PC (1-16:0, 2-16:1) acyltransferase, mitochondrial membrane | monolysocardiolipin (1-16:1, 2-18:1, 4-18:1) + phosphatidylcholine (1-16:0, 2-16:1) → cardiolipin (1-16:1, 2-18:1, 3-16:1, 4-18:1) + 1-acylglycerophosphocholine (16:0) | mitochondrial membrane | - | TAZ1 | -
MLCL (2-18:1, 3-16:1, 4-18:1):PC (1-16:0, 2-16:1) acyltransferase, mitochondrial membrane | cardiolipin (1-16:1, 2-18:1, 3-16:1, 4-18:1) + 1-acylglycerophosphocholine (16:0) → monolysocardiolipin (2-18:1, 3-16:1, 4-18:1) + phosphatidylcholine (1-16:0, 2-16:1) | mitochondrial membrane | - | TAZ1 | -
MLCL (2-18:1, 3-16:1, 4-18:1):PC (1-16:0, 2-16:1) acyltransferase, mitochondrial membrane | monolysocardiolipin (2-18:1, 3-16:1, 4-18:1) + phosphatidylcholine (1-16:0, 2-16:1) → cardiolipin (1-16:1, 2-18:1, 3-16:1, 4-18:1) + 1-acylglycerophosphocholine (16:0) | mitochondrial membrane | - | TAZ1 | -
MLCL (2-18:1, 3-16:1, 4-18:1):PC (1-16:1, 2-16:1) acyltransferase, mitochondrial membrane | cardiolipin (1-16:1, 2-18:1, 3-16:1, 4-18:1) + 1-acylglycerophosphocholine (16:1) → monolysocardiolipin (2-18:1, 3-16:1, 4-18:1) + phosphatidylcholine (1-16:1, 2-16:1) | mitochondrial membrane | - | TAZ1 | -
MLCL (2-18:1, 3-16:1, 4-18:1):PC (1-16:1, 2-16:1) acyltransferase, mitochondrial membrane | monolysocardiolipin (2-18:1, 3-16:1, 4-18:1) + phosphatidylcholine (1-16:1, 2-16:1) → cardiolipin (1-16:1, 2-18:1, 3-16:1, 4-18:1) + 1-acylglycerophosphocholine (16:1) | mitochondrial membrane | - | TAZ1 | -
MLCL (2-18:1, 3-16:1, 4-18:1):PC (1-18:0, 2-16:1) acyltransferase, mitochondrial membrane | cardiolipin (1-16:1, 2-18:1, 3-16:1, 4-18:1) + 1-acylglycerophosphocholine (18:0) → monolysocardiolipin (2-18:1, 3-16:1, 4-18:1) + phosphatidylcholine (1-18:0, 2-16:1) | mitochondrial membrane | - | TAZ1 | -
MLCL (2-18:1, 3-16:1, 4-18:1):PC (1-18:0, 2-16:1) acyltransferase, mitochondrial membrane | monolysocardiolipin (2-18:1, 3-16:1, 4-18:1) + phosphatidylcholine (1-18:0, 2-16:1) → cardiolipin (1-16:1, 2-18:1, 3-16:1, 4-18:1) + 1-acylglycerophosphocholine (18:0) | mitochondrial membrane | - | TAZ1 | -
MLCL (2-18:1, 3-16:1, 4-18:1):PC (1-18:1, 2-16:1) acyltransferase, mitochondrial membrane | cardiolipin (1-16:1, 2-18:1, 3-16:1, 4-18:1) + 1-acylglycerophosphocholine (18:1) → monolysocardiolipin (2-18:1, 3-16:1, 4-18:1) + phosphatidylcholine (1-18:1, 2-16:1) | mitochondrial membrane | - | TAZ1 | -
MLCL (2-18:1, 3-16:1, 4-18:1):PC (1-18:1, 2-16:1) acyltransferase, mitochondrial membrane | monolysocardiolipin (2-18:1, 3-16:1, 4-18:1) + phosphatidylcholine (1-18:1, 2-16:1) → cardiolipin (1-16:1, 2-18:1, 3-16:1, 4-18:1) + 1-acylglycerophosphocholine (18:1) | mitochondrial membrane | - | TAZ1 | -
MLCL (1-16:1, 2-18:1, 4-18:1):PC (1-16:0, 2-16:1) acyltransferase, mitochondrial membrane | cardiolipin (1-16:1, 2-18:1, 3-16:1, 4-18:1) + 1-acylglycerophosphocholine (16:0) → monolysocardiolipin (1-16:1, 2-18:1, 4-18:1) + phosphatidylcholine (1-16:0, 2-16:1) | mitochondrial membrane | - | TAZ1 | -
MLCL (1-16:1, 2-18:1, 4-18:1):PC (1-16:1, 2-16:1) acyltransferase, mitochondrial membrane | monolysocardiolipin (1-16:1, 2-18:1, 4-18:1) + phosphatidylcholine (1-16:1, 2-16:1) → cardiolipin (1-16:1, 2-18:1, 3-16:1, 4-18:1) + 1-acylglycerophosphocholine (16:1) | mitochondrial membrane | - | TAZ1 | -
MLCL (1-16:1, 2-18:1, 4-18:1):PC (1-16:1, 2-16:1) acyltransferase, mitochondrial membrane | cardiolipin (1-16:1, 2-18:1, 3-16:1, 4-18:1) + 1-acylglycerophosphocholine (16:1) → monolysocardiolipin (1-16:1, 2-18:1, 4-18:1) + phosphatidylcholine (1-16:1, 2-16:1) | mitochondrial membrane | - | TAZ1 | -
MLCL (1-16:1, 2-18:1, 4-18:1):PC (1-18:0, 2-16:1) acyltransferase, mitochondrial membrane | monolysocardiolipin (1-16:1, 2-18:1, 4-18:1) + phosphatidylcholine (1-18:0, 2-16:1) → cardiolipin (1-16:1, 2-18:1, 3-16:1, 4-18:1) + 1-acylglycerophosphocholine (18:0) | mitochondrial membrane | - | TAZ1 | -
MLCL (1-16:1, 2-18:1, 4-18:1):PC (1-18:0, 2-16:1) acyltransferase, mitochondrial membrane | cardiolipin (1-16:1, 2-18:1, 3-16:1, 4-18:1) + 1-acylglycerophosphocholine (18:0) → monolysocardiolipin (1-16:1, 2-18:1, 4-18:1) + phosphatidylcholine (1-18:0, 2-16:1) | mitochondrial membrane | - | TAZ1 | -
MLCL (1-16:1, 2-18:1, 4-18:1):PC (1-18:1, 2-16:1) acyltransferase, mitochondrial membrane | monolysocardiolipin (1-16:1, 2-18:1, 4-18:1) + phosphatidylcholine (1-18:1, 2-16:1) → cardiolipin (1-16:1, 2-18:1, 3-16:1, 4-18:1) + 1-acylglycerophosphocholine (18:1) | mitochondrial membrane | - | TAZ1 | -
MLCL (1-16:1, 2-18:1, 4-18:1):PC (1-18:1, 2-16:1) acyltransferase, mitochondrial membrane | cardiolipin (1-16:1, 2-18:1, 3-16:1, 4-18:1) + 1-acylglycerophosphocholine (18:1) → monolysocardiolipin (1-16:1, 2-18:1, 4-18:1) + phosphatidylcholine (1-18:1, 2-16:1) | mitochondrial membrane | - | TAZ1 | -
MLCL (1-16:1, 2-18:1, 4-18:1):PC (1-16:0, 2-18:1) acyltransferase, mitochondrial membrane | monolysocardiolipin (1-16:1, 2-18:1, 4-18:1) + phosphatidylcholine (1-16:0, 2-18:1) → 1-acylglycerophosphocholine (16:0) + cardiolipin (1-16:1, 2-18:1, 3-18:1, 4-18:1) | mitochondrial membrane | - | TAZ1 | -
MLCL (2-18:1, 3-16:0, 4-18:1):PC (1-16:0, 2-18:1) acyltransferase, mitochondrial membrane | 1-acylglycerophosphocholine (16:0) + cardiolipin (1-18:1, 2-18:1, 3-16:0, 4-18:1) → monolysocardiolipin (2-18:1, 3-16:0, 4-18:1) + phosphatidylcholine (1-16:0, 2-18:1) | mitochondrial membrane | - | TAZ1 | -
MLCL (2-18:1, 3-16:0, 4-18:1):PC (1-16:1, 2-16:1) acyltransferase, mitochondrial membrane | monolysocardiolipin (2-18:1, 3-16:0, 4-18:1) + phosphatidylcholine (1-16:1, 2-16:1) → cardiolipin (1-16:1, 2-18:1, 3-16:0, 4-18:1) + 1-acylglycerophosphocholine (16:1) | mitochondrial membrane | - | TAZ1 | -
MLCL (2-18:1, 3-16:0, 4-18:1):PC (1-16:1, 2-16:1) acyltransferase, mitochondrial membrane | cardiolipin (1-16:1, 2-18:1, 3-16:0, 4-18:1) + 1-acylglycerophosphocholine (16:1) → monolysocardiolipin (2-18:1, 3-16:0, 4-18:1) + phosphatidylcholine (1-16:1, 2-16:1) | mitochondrial membrane | - | TAZ1 | -
MLCL (2-18:1, 3-16:0, 4-18:1):PC (1-18:0, 2-16:1) acyltransferase, mitochondrial membrane | monolysocardiolipin (2-18:1, 3-16:0, 4-18:1) + phosphatidylcholine (1-18:0, 2-16:1) → cardiolipin (1-16:1, 2-18:1, 3-16:0, 4-18:1) + 1-acylglycerophosphocholine (18:0) | mitochondrial membrane | - | TAZ1 | -
MLCL (2-18:1, 3-16:0, 4-18:1):PC (1-18:0, 2-16:1) acyltransferase, mitochondrial membrane | cardiolipin (1-16:1, 2-18:1, 3-16:0, 4-18:1) + 1-acylglycerophosphocholine (18:0) → monolysocardiolipin (2-18:1, 3-16:0, 4-18:1) + phosphatidylcholine (1-18:0, 2-16:1) | mitochondrial membrane | - | TAZ1 | -
MLCL (2-18:1, 3-16:0, 4-18:1):PC (1-18:1, 2-16:1) acyltransferase, mitochondrial membrane | monolysocardiolipin (2-18:1, 3-16:0, 4-18:1) + phosphatidylcholine (1-18:1, 2-16:1) → cardiolipin (1-16:1, 2-18:1, 3-16:0, 4-18:1) + 1-acylglycerophosphocholine (18:1) | mitochondrial membrane | - | TAZ1 | -
MLCL (2-18:1, 3-16:0, 4-18:1):PC (1-18:1, 2-16:1) acyltransferase, mitochondrial membrane | cardiolipin (1-16:1, 2-18:1, 3-16:0, 4-18:1) + 1-acylglycerophosphocholine (18:1) → monolysocardiolipin (2-18:1, 3-16:0, 4-18:1) + phosphatidylcholine (1-18:1, 2-16:1) | mitochondrial membrane | - | TAZ1 | -
MLCL (2-18:1, 3-16:0, 4-18:1):PC (1-16:1, 2-18:1) acyltransferase, mitochondrial membrane | monolysocardiolipin (2-18:1, 3-16:0, 4-18:1) + phosphatidylcholine (1-16:1, 2-18:1) → 1-acylglycerophosphocholine (16:1) + cardiolipin (1-18:1, 2-18:1, 3-16:0, 4-18:1) | mitochondrial membrane | - | TAZ1 | -
MLCL (2-18:1, 3-16:0, 4-18:1):PC (1-16:1, 2-18:1) acyltransferase, mitochondrial membrane | 1-acylglycerophosphocholine (16:1) + cardiolipin (1-18:1, 2-18:1, 3-16:0, 4-18:1) → monolysocardiolipin (2-18:1, 3-16:0, 4-18:1) + phosphatidylcholine (1-16:1, 2-18:1) | mitochondrial membrane | - | TAZ1 | -
MLCL (2-18:1, 3-16:0, 4-18:1):PC (1-18:0, 2-18:1) acyltransferase, mitochondrial membrane | monolysocardiolipin (2-18:1, 3-16:0, 4-18:1) + phosphatidylcholine (1-18:0, 2-18:1) → 1-acylglycerophosphocholine (18:0) + cardiolipin (1-18:1, 2-18:1, 3-16:0, 4-18:1) | mitochondrial membrane | - | TAZ1 | -
MLCL (2-18:1, 3-18:0, 4-16:1):PC (1-18:0, 2-18:1) acyltransferase, mitochondrial membrane | 1-acylglycerophosphocholine (18:0) + cardiolipin (1-18:1, 2-18:1, 3-18:0, 4-16:1) → monolysocardiolipin (2-18:1, 3-18:0, 4-16:1) + phosphatidylcholine (1-18:0, 2-18:1) | mitochondrial membrane | - | TAZ1 | -
MLCL (2-18:1, 3-16:1, 4-18:1):PC (1-18:0, 2-18:1) acyltransferase, mitochondrial membrane | monolysocardiolipin (2-18:1, 3-16:1, 4-18:1) + phosphatidylcholine (1-18:0, 2-18:1) → 1-acylglycerophosphocholine (18:0) + cardiolipin (1-18:1, 2-18:1, 3-16:1, 4-18:1) | mitochondrial membrane | - | TAZ1 | -
MLCL (2-18:1, 3-18:1, 4-16:1):PC (1-18:0, 2-18:1) acyltransferase, mitochondrial membrane | 1-acylglycerophosphocholine (18:0) + cardiolipin (1-18:1, 2-18:1, 3-18:1, 4-16:1) → monolysocardiolipin (2-18:1, 3-18:1, 4-16:1) + phosphatidylcholine (1-18:0, 2-18:1) | mitochondrial membrane | - | TAZ1 | -
MLCL (1-16:0, 2-16:1, 4-16:1):PC (1-18:0, 2-18:1) acyltransferase, mitochondrial membrane | monolysocardiolipin (1-16:0, 2-16:1, 4-16:1) + phosphatidylcholine (1-18:0, 2-18:1) → cardiolipin (1-16:0, 2-16:1, 3-18:1, 4-16:1) + 1-acylglycerophosphocholine (18:0) | mitochondrial membrane | - | TAZ1 | -
CL (1-16:0, 2-16:1, 3-18:1, 4-16:1) phospholipase (1-position), mitochondrial membrane | H2O + cardiolipin (1-16:0, 2-16:1, 3-18:1, 4-16:1) → H+ + palmitate + monolysocardiolipin (2-16:1, 3-18:1, 4-16:1) | mitochondrial membrane | - | CLD1 | -
MLCL (1-16:0, 2-16:1, 4-16:1):PC (1-16:0, 2-18:1) acyltransferase, mitochondrial membrane | cardiolipin (1-16:0, 2-16:1, 3-18:1, 4-16:1) + 1-acylglycerophosphocholine (16:0) → monolysocardiolipin (1-16:0, 2-16:1, 4-16:1) + phosphatidylcholine (1-16:0, 2-18:1) | mitochondrial membrane | - | TAZ1 | -
MLCL (1-16:0, 2-16:1, 4-16:1):PC (1-16:0, 2-16:1) acyltransferase, mitochondrial membrane | monolysocardiolipin (1-16:0, 2-16:1, 4-16:1) + phosphatidylcholine (1-16:0, 2-16:1) → cardiolipin (1-16:0, 2-16:1, 3-16:1, 4-16:1) + 1-acylglycerophosphocholine (16:0) | mitochondrial membrane | - | TAZ1 | -
CL (1-16:0, 2-16:1, 3-16:1, 4-16:1) phospholipase (1-position), mitochondrial membrane | H2O + cardiolipin (1-16:0, 2-16:1, 3-16:1, 4-16:1) → H+ + palmitate + monolysocardiolipin (2-16:1, 3-16:1, 4-16:1) | mitochondrial membrane | - | CLD1 | -
MLCL (1-16:0, 2-16:1, 4-16:1):PC (1-16:0, 2-16:1) acyltransferase, mitochondrial membrane | cardiolipin (1-16:0, 2-16:1, 3-16:1, 4-16:1) + 1-acylglycerophosphocholine (16:0) → monolysocardiolipin (1-16:0, 2-16:1, 4-16:1) + phosphatidylcholine (1-16:0, 2-16:1) | mitochondrial membrane | - | TAZ1 | -
MLCL (1-16:0, 2-16:1, 4-16:1):PC (1-16:1, 2-16:1) acyltransferase, mitochondrial membrane | monolysocardiolipin (1-16:0, 2-16:1, 4-16:1) + phosphatidylcholine (1-16:1, 2-16:1) → cardiolipin (1-16:0, 2-16:1, 3-16:1, 4-16:1) + 1-acylglycerophosphocholine (16:1) | mitochondrial membrane | - | TAZ1 | -
MLCL (1-16:0, 2-16:1, 4-16:1):PC (1-16:1, 2-16:1) acyltransferase, mitochondrial membrane | cardiolipin (1-16:0, 2-16:1, 3-16:1, 4-16:1) + 1-acylglycerophosphocholine (16:1) → monolysocardiolipin (1-16:0, 2-16:1, 4-16:1) + phosphatidylcholine (1-16:1, 2-16:1) | mitochondrial membrane | - | TAZ1 | -
MLCL (1-16:0, 2-16:1, 4-16:1):PC (1-18:0, 2-16:1) acyltransferase, mitochondrial membrane | monolysocardiolipin (1-16:0, 2-16:1, 4-16:1) + phosphatidylcholine (1-18:0, 2-16:1) → cardiolipin (1-16:0, 2-16:1, 3-16:1, 4-16:1) + 1-acylglycerophosphocholine (18:0) | mitochondrial membrane | - | TAZ1 | -
MLCL (1-16:0, 2-16:1, 4-16:1):PC (1-18:0, 2-16:1) acyltransferase, mitochondrial membrane | cardiolipin (1-16:0, 2-16:1, 3-16:1, 4-16:1) + 1-acylglycerophosphocholine (18:0) → monolysocardiolipin (1-16:0, 2-16:1, 4-16:1) + phosphatidylcholine (1-18:0, 2-16:1) | mitochondrial membrane | - | TAZ1 | -